# Teichoic acid biosynthesis - Enterobacter cloacae subsp. dissolvens SDM
KEGG pathway enl00552
Organism: Enterobacter cloacae subsp. dissolvens SDM (Prokaryotes > Bacteria > Enterobacteria > Enterobacter)
Derived from the reference map by orthology, which does not show that the pathway is active here.
Only part of this genome's gene assignments is listed here.
Class: Metabolism > Glycan biosynthesis and metabolism

Reactions:
UDP-N-acetyl-D-glucosamine + di-trans,poly-cis-Undecaprenyl phosphate => N-Acetyl-alpha-D-glucosaminyl-diphospho-ditrans,octacis-undecaprenol. UDP-N-acetyl-D-glucosamine + di-trans,poly-cis-Undecaprenyl phosphate <=> N-Acetyl-alpha-D-glucosaminyl-diphospho-ditrans,octacis-undecaprenol + UMP (R12859, EC 2.7.8.33). Catalysed by UDP-GlcNAc:undecaprenyl-phosphate/decaprenyl-phosphate GlcNAc-1-phosphate transferase: A3UG_22220.
